# Biosynthesis of amino acids - Leucobacter tenebrionis
KEGG pathway ltn01230
Organism: Leucobacter tenebrionis (Prokaryotes > Bacteria > Actinomycetota > Leucobacter)
Projected from a reference pathway through KEGG orthologs, so not all of it need apply to this organism.
Class: Pathway map

This map presents a modular architecture of the biosynthesis pathways of twenty amino acids, which may be viewed as consisting of the core part and its extensions. The core part is the KEGG module for conversion of three-carbon compounds from glyceraldehyde-3P to pyruvate, together with the pathways around serine and glycine. This KEGG module is the most conserved one in the KEGG MODULE database and is found in almost all the completely sequenced genomes. The extensions are the pathways containing the reaction modules RM001, RM033, RM032, and RM002 for biosynthesis of branched-chain amino acids (left) and basic amino acids (bottom), and the pathways for biosynthesis of histidine and aromatic amino acids (top right). It is interesting to note that the so-called essential amino acids that cannot be synthesized in human and other organisms generally appear in these extensions. Furthermore, the bottom extension of basic amino acids appears to be most divergent containing multiple pathways for lysine biosynthesis and multiple gene sets for arginine biosynthesis.

Valine/isoleucine biosynthesis, pyruvate => valine / 2-oxobutanoate => isoleucine (module M00019, complete in this genome):
Step 1: Pyruvate => (S)-2-Acetolactate. (S)-2-Acetolactate + CO2 <=> 2 Pyruvate (R00226, EC 2.2.1.6). Catalysed by acetolactate synthase I/II/III large subunit: KVY00_03950, KVY00_04265, KVY00_05095, KVY00_08350; acetolactate synthase I/III small subunit: ilvN (KVY00_03945).
Step 2: (S)-2-Acetolactate <=> 3-Hydroxy-3-methyl-2-oxobutanoic acid (R05071, EC 1.1.1.86). Catalysed by ketol-acid reductoisomerase: ilvC (KVY00_03940).
Step 3: 3-Hydroxy-3-methyl-2-oxobutanoic acid => (R)-2,3-Dihydroxy-3-methylbutanoate. (R)-2,3-Dihydroxy-3-methylbutanoate + NADP+ <=> 3-Hydroxy-3-methyl-2-oxobutanoic acid + NADPH + H+ (R04440, EC 1.1.1.86). Catalysed by ketol-acid reductoisomerase: ilvC.
* Alternative to steps 2-3: (S)-2-Acetolactate => (R)-2,3-Dihydroxy-3-methylbutanoate. (R)-2,3-Dihydroxy-3-methylbutanoate + NADP+ <=> (S)-2-Acetolactate + NADPH + H+ (R04439, EC 1.1.1.86). Catalysed by ketol-acid reductoisomerase: ilvC.
Step 4: (R)-2,3-Dihydroxy-3-methylbutanoate => 3-Methyl-2-oxobutanoic acid. (R)-2,3-Dihydroxy-3-methylbutanoate <=> 3-Methyl-2-oxobutanoic acid + H2O (R04441, EC 4.2.1.9). Catalysed by dihydroxy-acid dehydratase: ilvD (KVY00_03955).
Step 5: 3-Methyl-2-oxobutanoic acid <=> L-Valine. L-Valine + 2-Oxoglutarate <=> 3-Methyl-2-oxobutanoic acid + L-Glutamate (R01214, EC 2.6.1.42). Catalysed by branched-chain amino acid aminotransferase: KVY00_15025.
Step 6: New starting compound: 2-Oxobutanoate => (S)-2-Aceto-2-hydroxybutanoate. Pyruvate + 2-Oxobutanoate <=> (S)-2-Aceto-2-hydroxybutanoate + CO2 (R08648, EC 2.2.1.6). Catalysed by acetolactate synthase I/II/III large subunit: KVY00_03950, KVY00_04265, KVY00_05095, KVY00_08350; acetolactate synthase I/III small subunit: ilvN.
Step 7: (S)-2-Aceto-2-hydroxybutanoate <=> (R)-3-Hydroxy-3-methyl-2-oxopentanoate (R05069, EC 1.1.1.86). Catalysed by ketol-acid reductoisomerase: ilvC.
Step 8: (R)-3-Hydroxy-3-methyl-2-oxopentanoate => (R)-2,3-Dihydroxy-3-methylpentanoate. (R)-2,3-Dihydroxy-3-methylpentanoate + NADP+ <=> (R)-3-Hydroxy-3-methyl-2-oxopentanoate + NADPH + H+ (R05068, EC 1.1.1.86). Catalysed by ketol-acid reductoisomerase: ilvC.
Step 9: (R)-2,3-Dihydroxy-3-methylpentanoate => (S)-3-Methyl-2-oxopentanoic acid. (R)-2,3-Dihydroxy-3-methylpentanoate <=> (S)-3-Methyl-2-oxopentanoic acid + H2O (R05070, EC 4.2.1.9). Catalysed by dihydroxy-acid dehydratase: ilvD.
Step 10: (S)-3-Methyl-2-oxopentanoic acid <=> L-Isoleucine. L-Isoleucine + 2-Oxoglutarate <=> (S)-3-Methyl-2-oxopentanoic acid + L-Glutamate (R02199, EC 2.6.1.42). Catalysed by branched-chain amino acid aminotransferase: KVY00_15025.

Lysine biosynthesis, succinyl-DAP pathway, aspartate => lysine (module M00016, complete in this genome):
Step 1: L-Aspartate => 4-Phospho-L-aspartate. ATP + L-Aspartate <=> ADP + 4-Phospho-L-aspartate (R00480, EC 2.7.2.4). Catalysed by aspartate kinase: KVY00_06340.
Step 2: 4-Phospho-L-aspartate => L-Aspartate 4-semialdehyde. L-Aspartate 4-semialdehyde + Orthophosphate + NADP+ <=> 4-Phospho-L-aspartate + NADPH + H+ (R02291, EC 1.2.1.11). Catalysed by aspartate-semialdehyde dehydrogenase: KVY00_06335.
Step 3: L-Aspartate 4-semialdehyde => (2S,4S)-4-Hydroxy-2,3,4,5-tetrahydrodipicolinate. L-Aspartate 4-semialdehyde + Pyruvate <=> (2S,4S)-4-Hydroxy-2,3,4,5-tetrahydrodipicolinate + H2O (R10147, EC 4.3.3.7). Catalysed by 4-hydroxy-tetrahydrodipicolinate synthase: KVY00_02395, dapA (KVY00_03865).
Step 4: (2S,4S)-4-Hydroxy-2,3,4,5-tetrahydrodipicolinate => 2,3,4,5-Tetrahydrodipicolinate. 2,3,4,5-Tetrahydrodipicolinate + NAD+ + H2O <=> (2S,4S)-4-Hydroxy-2,3,4,5-tetrahydrodipicolinate + NADH + H+ (R04198, EC 1.17.1.8). Catalysed by 4-hydroxy-tetrahydrodipicolinate reductase: dapB (KVY00_03890). Alternatively: 2,3,4,5-Tetrahydrodipicolinate + NADP+ + H2O <=> (2S,4S)-4-Hydroxy-2,3,4,5-tetrahydrodipicolinate + NADPH + H+ (R04199, EC 1.17.1.8). Catalysed by 4-hydroxy-tetrahydrodipicolinate reductase: dapB.
Step 5: 2,3,4,5-Tetrahydrodipicolinate => N-Succinyl-2-L-amino-6-oxoheptanedioate. Succinyl-CoA + 2,3,4,5-Tetrahydrodipicolinate + H2O <=> CoA + N-Succinyl-2-L-amino-6-oxoheptanedioate (R04365, EC 2.3.1.117). Catalysed by 2,3,4,5-tetrahydropyridine-2,6-dicarboxylate N-succinyltransferase: dapD (KVY00_03455).
Step 6: N-Succinyl-2-L-amino-6-oxoheptanedioate => N-Succinyl-LL-2,6-diaminoheptanedioate. N-Succinyl-LL-2,6-diaminoheptanedioate + 2-Oxoglutarate <=> N-Succinyl-2-L-amino-6-oxoheptanedioate + L-Glutamate (R04475, EC 2.6.1.17). Catalysed by N-succinyldiaminopimelate aminotransferase: KVY00_07130.
Step 7: N-Succinyl-LL-2,6-diaminoheptanedioate => LL-2,6-Diaminoheptanedioate. N-Succinyl-LL-2,6-diaminoheptanedioate + H2O <=> Succinate + LL-2,6-Diaminoheptanedioate (R02734, EC 3.5.1.18). Catalysed by succinyl-diaminopimelate desuccinylase: dapE (KVY00_03450), KVY00_06650.
Step 8: LL-2,6-Diaminoheptanedioate <=> meso-2,6-Diaminoheptanedioate (R02735, EC 5.1.1.7). Catalysed by diaminopimelate epimerase: dapF (KVY00_03780).
Step 9: meso-2,6-Diaminoheptanedioate => L-Lysine. meso-2,6-Diaminoheptanedioate <=> L-Lysine + CO2 (R00451, EC 4.1.1.20). Catalysed by diaminopimelate decarboxylase: lysA (KVY00_07315), lysA (KVY00_13595).

Methionine biosynthesis, aspartate => homoserine => methionine (module M00017, complete in this genome):
Step 1: L-Aspartate => 4-Phospho-L-aspartate. Reaction R00480 (KVY00_06340), as in step 1 of module M00016.
Step 2: 4-Phospho-L-aspartate => L-Aspartate 4-semialdehyde. Reaction R02291 (KVY00_06335), as in step 2 of module M00016.
Step 3: L-Aspartate 4-semialdehyde => L-Homoserine. L-Homoserine + NAD+ <=> L-Aspartate 4-semialdehyde + NADH + H+ (R01773, EC 1.1.1.3). Catalysed by homoserine dehydrogenase: KVY00_13600. Alternatively: L-Homoserine + NADP+ <=> L-Aspartate 4-semialdehyde + NADPH + H+ (R01775, EC 1.1.1.3). Catalysed by homoserine dehydrogenase: KVY00_13600.
Step 4: L-Homoserine => O-Succinyl-L-homoserine. Succinyl-CoA + L-Homoserine <=> CoA + O-Succinyl-L-homoserine (R01777, EC 2.3.1.46). Catalysed by homoserine O-acetyltransferase/O-succinyltransferase: KVY00_04400.
Step 5: O-Succinyl-L-homoserine => L-Cystathionine. O-Succinyl-L-homoserine + L-Cysteine <=> L-Cystathionine + Succinate (R03260, EC 2.5.1.48). Catalysed by cystathionine gamma-synthase: KVY00_00705.
Step 6: From the product of step 3: L-Homoserine => O-Phospho-L-homoserine. ATP + L-Homoserine <=> ADP + O-Phospho-L-homoserine (R01771, EC 2.7.1.39). Catalysed by homoserine kinase: thrB (KVY00_13605).
Step 7: O-Phospho-L-homoserine => L-Cystathionine. Reaction R13363. No gene is listed for this step.
Step 8: L-Cystathionine => L-Homocysteine. L-Cystathionine + H2O <=> L-Homocysteine + Ammonia + Pyruvate (R01286, EC 4.4.1.13). Catalysed by cysteine-S-conjugate beta-lyase: KVY00_07075.
Step 9: L-Homocysteine => L-Methionine. 5-Methyltetrahydropteroyltri-L-glutamate + L-Homocysteine <=> Tetrahydropteroyltri-L-glutamate + L-Methionine (R04405, EC 2.1.1.14). Catalysed by 5-methyltetrahydropteroyltriglutamate--homocysteine methyltransferase: metE (KVY00_03705), KVY00_07445.

Glycolysis, core module involving three-carbon compounds (module M00002, complete in this genome):
Step 1: Glycerone phosphate <=> D-Glyceraldehyde 3-phosphate. D-Glyceraldehyde 3-phosphate <=> Glycerone phosphate (R01015, EC 5.3.1.1). Catalysed by triosephosphate isomerase (TIM): tpiA (KVY00_00740).
Step 2: D-Glyceraldehyde 3-phosphate <=> 3-Phospho-D-glyceroyl phosphate. D-Glyceraldehyde 3-phosphate + Orthophosphate + NAD+ <=> 3-Phospho-D-glyceroyl phosphate + NADH + H+ (R01061, EC 1.2.1.12). Catalysed by glyceraldehyde 3-phosphate dehydrogenase (phosphorylating): KVY00_01330, gap (KVY00_03990).
Step 3: 3-Phospho-D-glyceroyl phosphate <=> 3-Phospho-D-glycerate. ATP + 3-Phospho-D-glycerate <=> ADP + 3-Phospho-D-glyceroyl phosphate (R01512, EC 2.7.2.3). Catalysed by phosphoglycerate kinase: KVY00_00745.
Step 4: 3-Phospho-D-glycerate <=> 2-Phospho-D-glycerate. 2-Phospho-D-glycerate <=> 3-Phospho-D-glycerate (R01518, EC 5.4.2.11). Catalysed by 2,3-bisphosphoglycerate-dependent phosphoglycerate mutase: KVY00_12445.
Step 5: 2-Phospho-D-glycerate <=> Phosphoenolpyruvate. 2-Phospho-D-glycerate <=> Phosphoenolpyruvate + H2O (R00658, EC 4.2.1.11). Catalysed by enolase 1/2/3: eno (KVY00_04230).
Step 6: Phosphoenolpyruvate => Pyruvate. ATP + Pyruvate <=> ADP + Phosphoenolpyruvate (R00200, EC 2.7.1.40). Catalysed by pyruvate kinase: pyk (KVY00_00005).

Pentose phosphate pathway, non-oxidative phase, fructose-6P => ribose-5P (module M00007, complete in this genome):
Step 1: D-Fructose 6-phosphate + D-Glyceraldehyde 3-phosphate <=> D-Erythrose 4-phosphate + D-Xylulose 5-phosphate (R01067, EC 2.2.1.1). Catalysed by transketolase: tkt (KVY00_00715).
Step 2: D-Erythrose 4-phosphate + D-Fructose 6-phosphate <=> Sedoheptulose 7-phosphate + D-Glyceraldehyde 3-phosphate. Sedoheptulose 7-phosphate + D-Glyceraldehyde 3-phosphate <=> D-Erythrose 4-phosphate + D-Fructose 6-phosphate (R08575, EC 2.2.1.2). Catalysed by transaldolase: tal (KVY00_00720), KVY00_05820.
Step 3: Sedoheptulose 7-phosphate + D-Glyceraldehyde 3-phosphate <=> D-Ribose 5-phosphate + D-Xylulose 5-phosphate (R01641, EC 2.2.1.1). Catalysed by transketolase: tkt.
Step 4: D-Xylulose 5-phosphate <=> D-Ribulose 5-phosphate. D-Ribulose 5-phosphate <=> D-Xylulose 5-phosphate (R01529, EC 5.1.3.1). Catalysed by ribulose-phosphate 3-epimerase: KVY00_05855, rpe (KVY00_15430).
Step 5: D-Ribulose 5-phosphate <=> D-Ribose 5-phosphate. D-Ribose 5-phosphate <=> D-Ribulose 5-phosphate (R01056, EC 5.3.1.6). Catalysed by ribose 5-phosphate isomerase B: KVY00_02490.

Serine biosynthesis, glycerate-3P => serine (module M00020, complete in this genome):
Step 1: 3-Phospho-D-glycerate <=> 3-Phosphonooxypyruvate. 3-Phospho-D-glycerate + NAD+ <=> 3-Phosphonooxypyruvate + NADH + H+ (R01513, EC 1.1.1.95). Catalysed by D-3-phosphoglycerate dehydrogenase / 2-oxoglutarate reductase: serA (KVY00_03915), KVY00_08995.
Step 2: 3-Phosphonooxypyruvate <=> O-Phospho-L-serine. O-Phospho-L-serine + 2-Oxoglutarate <=> 3-Phosphonooxypyruvate + L-Glutamate (R04173, EC 2.6.1.52). Catalysed by phosphoserine aminotransferase: serC (KVY00_05790).
Step 3: O-Phospho-L-serine => L-Serine. O-Phospho-L-serine + H2O <=> L-Serine + Orthophosphate (R00582, EC 3.1.3.3). Catalysed by phosphoserine phosphatase: serB (KVY00_00605).

Citrate cycle, first carbon oxidation, oxaloacetate => 2-oxoglutarate (module M00010, complete in this genome):
Step 1: Oxaloacetate + Acetyl-CoA => Citrate. Citrate + CoA <=> Acetyl-CoA + H2O + Oxaloacetate (R00351, EC 2.3.3.1, 2.3.3.5). Catalysed by citrate synthase: KVY00_03460; 2-methylcitrate synthase: KVY00_03530.
Step 2: Citrate => Isocitrate. Citrate <=> cis-Aconitate + H2O (R01325, EC 4.2.1.3). Catalysed by aconitate hydratase A / 2-methylisocitrate dehydratase: acnA (KVY00_01100). Then: Isocitrate <=> cis-Aconitate + H2O (R01900, EC 4.2.1.3). Catalysed by aconitate hydratase A / 2-methylisocitrate dehydratase: acnA. Alternatively: Citrate <=> Isocitrate (R01324, EC 4.2.1.3). Catalysed by aconitate hydratase A / 2-methylisocitrate dehydratase: acnA.
Step 3: Isocitrate => 2-Oxoglutarate. Isocitrate + NADP+ <=> Oxalosuccinate + NADPH + H+ (R01899, EC 1.1.1.42). Catalysed by isocitrate dehydrogenase: KVY00_06600. Then: Oxalosuccinate <=> 2-Oxoglutarate + CO2 (R00268, EC 1.1.1.42). Catalysed by isocitrate dehydrogenase: KVY00_06600. Alternatively: Isocitrate + NADP+ <=> 2-Oxoglutarate + CO2 + NADPH + H+ (R00267, EC 1.1.1.42). Catalysed by isocitrate dehydrogenase: KVY00_06600.

Proline biosynthesis, glutamate => proline (module M00015, complete in this genome):
Step 1: L-Glutamate => L-Glutamyl 5-phosphate. ATP + L-Glutamate <=> ADP + L-Glutamyl 5-phosphate (R00239, EC 2.7.2.11). Catalysed by glutamate 5-kinase: proB (KVY00_00075).
Step 2: L-Glutamyl 5-phosphate => L-Glutamate 5-semialdehyde. L-Glutamate 5-semialdehyde + Orthophosphate + NADP+ <=> L-Glutamyl 5-phosphate + NADPH + H+ (R03313, EC 1.2.1.41). Catalysed by glutamate-5-semialdehyde dehydrogenase: KVY00_00080.
Step 3: L-Glutamate 5-semialdehyde => (S)-1-Pyrroline-5-carboxylate. L-Glutamate 5-semialdehyde <=> (S)-1-Pyrroline-5-carboxylate + H2O (R03314). Non-enzymatic.
Step 4: (S)-1-Pyrroline-5-carboxylate => L-Proline. L-Proline + NADP+ <=> (S)-1-Pyrroline-5-carboxylate + NADPH + H+ (R01251, EC 1.5.1.2). Catalysed by pyrroline-5-carboxylate reductase: proC (KVY00_08245).

Arginine biosynthesis, ornithine => arginine (module M00844, complete in this genome):
Step 1: Carbamoyl phosphate + L-Ornithine => L-Citrulline. Carbamoyl phosphate + L-Ornithine <=> Orthophosphate + L-Citrulline (R01398, EC 2.1.3.3). Catalysed by ornithine carbamoyltransferase: argF (KVY00_11505).
Step 2: L-Citrulline + L-Aspartate => N-(L-Arginino)succinate. ATP + L-Citrulline + L-Aspartate <=> AMP + Diphosphate + N-(L-Arginino)succinate (R01954, EC 6.3.4.5). Catalysed by argininosuccinate synthase: argG (KVY00_03385).
Step 3: N-(L-Arginino)succinate => L-Arginine + Fumarate. N-(L-Arginino)succinate <=> Fumarate + L-Arginine (R01086, EC 4.3.2.1). Catalysed by argininosuccinate lyase: argH (KVY00_11510), argH (KVY00_13775).

Cysteine biosynthesis, serine => cysteine (module M00021, complete in this genome):
Step 1: L-Serine => O-Acetyl-L-serine. L-Serine + Acetyl-CoA <=> O-Acetyl-L-serine + CoA (R00586, EC 2.3.1.30). Catalysed by serine O-acetyltransferase: cysE (KVY00_13635).
Step 2: O-Acetyl-L-serine + Hydrogen sulfide => L-Cysteine. O-Acetyl-L-serine + Hydrogen sulfide <=> L-Cysteine + Acetate (R00897, EC 2.5.1.47). Catalysed by cysteine synthase: cysK (KVY00_13640).

Histidine biosynthesis, PRPP => histidine (module M00026, partly present):
Step 1: 5-Phospho-alpha-D-ribose 1-diphosphate => 1-(5-Phospho-D-ribosyl)-ATP. 1-(5-Phospho-D-ribosyl)-ATP + Diphosphate <=> ATP + 5-Phospho-alpha-D-ribose 1-diphosphate (R01071, EC 2.4.2.17). Catalysed by ATP phosphoribosyltransferase: hisG (KVY00_15440).
Step 2: 1-(5-Phospho-D-ribosyl)-ATP => Phosphoribosyl-AMP. 1-(5-Phospho-D-ribosyl)-ATP + H2O <=> Phosphoribosyl-AMP + Diphosphate (R04035, EC 3.6.1.31). Catalysed by phosphoribosyl-ATP pyrophosphohydrolase: KVY00_15435.
Step 3: Phosphoribosyl-AMP => 5-(5-Phospho-D-ribosylaminoformimino)-1-(5-phosphoribosyl)-imidazole-4-carboxamide. Phosphoribosyl-AMP + H2O <=> 5-(5-Phospho-D-ribosylaminoformimino)-1-(5-phosphoribosyl)-imidazole-4-carboxamide (R04037, EC 3.5.4.19). Catalysed by phosphoribosyl-AMP cyclohydrolase: hisI (KVY00_15450).
Step 4: 5-(5-Phospho-D-ribosylaminoformimino)-1-(5-phosphoribosyl)-imidazole-4-carboxamide <=> N-(5'-Phospho-D-1'-ribulosylformimino)-5-amino-1-(5''-phospho-D-ribosyl)-4-imidazolecarboxamide (R04640, EC 5.3.1.16). Catalysed by phosphoribosyl isomerase A: priA (KVY00_03655).
Step 5: N-(5'-Phospho-D-1'-ribulosylformimino)-5-amino-1-(5''-phospho-D-ribosyl)-4-imidazolecarboxamide => D-erythro-1-(Imidazol-4-yl)glycerol 3-phosphate. N-(5'-Phospho-D-1'-ribulosylformimino)-5-amino-1-(5''-phospho-D-ribosyl)-4-imidazolecarboxamide + L-Glutamine <=> D-erythro-1-(Imidazol-4-yl)glycerol 3-phosphate + 1-(5'-Phosphoribosyl)-5-amino-4-imidazolecarboxamide + L-Glutamate (R04558, EC 4.3.2.10). Catalysed by imidazole glycerol-phosphate synthase subunit HisF: hisF (KVY00_15445); imidazole glycerol-phosphate synthase subunit HisH: hisH (KVY00_03660).
Step 6: D-erythro-1-(Imidazol-4-yl)glycerol 3-phosphate => 3-(Imidazol-4-yl)-2-oxopropyl phosphate. D-erythro-1-(Imidazol-4-yl)glycerol 3-phosphate <=> 3-(Imidazol-4-yl)-2-oxopropyl phosphate + H2O (R03457, EC 4.2.1.19). Catalysed by imidazoleglycerol-phosphate dehydratase: hisB (KVY00_03665).
Step 7: 3-(Imidazol-4-yl)-2-oxopropyl phosphate => L-Histidinol phosphate. L-Histidinol phosphate + 2-Oxoglutarate <=> 3-(Imidazol-4-yl)-2-oxopropyl phosphate + L-Glutamate (R03243, EC 2.6.1.9). Catalysed by histidinol-phosphate aminotransferase: KVY00_03670, KVY00_09175, hisC (KVY00_10020).
Step 8: L-Histidinol phosphate => L-Histidinol. L-Histidinol phosphate + H2O <=> L-Histidinol + Orthophosphate (R03013, EC 3.1.3.15). Catalysed by histidinol-phosphatase: KVY00_03980.
Step 9: L-Histidinol => L-Histidinal. Reaction R03012. No gene is listed for this step.
Step 10: L-Histidinal => L-Histidine. Reaction R01163. No gene is listed for this step.

Shikimate pathway, phosphoenolpyruvate + erythrose-4P => chorismate (module M00022, partly present):
Step 1: Phosphoenolpyruvate + D-Erythrose 4-phosphate => 2-Dehydro-3-deoxy-D-arabino-heptonate 7-phosphate. Phosphoenolpyruvate + D-Erythrose 4-phosphate + H2O <=> 2-Dehydro-3-deoxy-D-arabino-heptonate 7-phosphate + Orthophosphate (R01826, EC 2.5.1.54). Catalysed by 3-deoxy-7-phosphoheptulonate synthase: KVY00_15195.
Step 2: 2-Dehydro-3-deoxy-D-arabino-heptonate 7-phosphate => 3-Dehydroquinate. 2-Dehydro-3-deoxy-D-arabino-heptonate 7-phosphate <=> 3-Dehydroquinate + Orthophosphate (R03083, EC 4.2.3.4). Catalysed by 3-dehydroquinate synthase: aroB (KVY00_01665).
Step 3: 3-Dehydroquinate => 3-Dehydroshikimate. 3-Dehydroquinate <=> 3-Dehydroshikimate + H2O (R03084, EC 4.2.1.10). Catalysed by 3-dehydroquinate dehydratase II: aroQ (KVY00_13565).
Step 4: 3-Dehydroshikimate => Shikimate. Reaction R02413. No gene is listed for this step.
Step 5: Shikimate => Shikimate 3-phosphate. ATP + Shikimate <=> ADP + Shikimate 3-phosphate (R02412, EC 2.7.1.71). Catalysed by shikimate kinase: KVY00_01670.
Step 6: Shikimate 3-phosphate => 5-O-(1-Carboxyvinyl)-3-phosphoshikimate. Phosphoenolpyruvate + Shikimate 3-phosphate <=> Orthophosphate + 5-O-(1-Carboxyvinyl)-3-phosphoshikimate (R03460, EC 2.5.1.19). Catalysed by 3-phosphoshikimate 1-carboxyvinyltransferase: aroA (KVY00_03360).
Step 7: 5-O-(1-Carboxyvinyl)-3-phosphoshikimate => Chorismate. 5-O-(1-Carboxyvinyl)-3-phosphoshikimate <=> Chorismate + Orthophosphate (R01714, EC 4.2.3.5). Catalysed by chorismate synthase: aroC (KVY00_01675).

Tryptophan biosynthesis, chorismate => tryptophan (module M00023, partly present):
Step 1: Chorismate => Anthranilate. Chorismate + Ammonia <=> Anthranilate + Pyruvate + H2O (R00985, EC 4.1.3.27). Catalysed by anthranilate synthase component I: KVY00_15455. Alternatively: Chorismate + L-Glutamine <=> Anthranilate + Pyruvate + L-Glutamate (R00986, EC 4.1.3.27). Catalysed by anthranilate synthase component I: KVY00_15455.
Step 2: Anthranilate => N-(5-Phospho-D-ribosyl)anthranilate. N-(5-Phospho-D-ribosyl)anthranilate + Diphosphate <=> Anthranilate + 5-Phospho-alpha-D-ribose 1-diphosphate (R01073, EC 2.4.2.18). Catalysed by anthranilate phosphoribosyltransferase: trpD (KVY00_00545).
Step 3: N-(5-Phospho-D-ribosyl)anthranilate <=> 1-(2-Carboxyphenylamino)-1-deoxy-D-ribulose 5-phosphate (R03509, EC 5.3.1.24). Catalysed by phosphoribosylanthranilate isomerase: KVY00_00560; phosphoribosyl isomerase A: priA.
Step 4: 1-(2-Carboxyphenylamino)-1-deoxy-D-ribulose 5-phosphate => Indoleglycerol phosphate. 1-(2-Carboxyphenylamino)-1-deoxy-D-ribulose 5-phosphate <=> Indoleglycerol phosphate + CO2 + H2O (R03508, EC 4.1.1.48). Catalysed by indole-3-glycerol phosphate synthase: trpC (KVY00_15470).
Step 5: Indoleglycerol phosphate => L-Tryptophan. L-Serine + Indoleglycerol phosphate <=> L-Tryptophan + D-Glyceraldehyde 3-phosphate + H2O (R02722, EC 4.2.1.20). Catalysed by tryptophan synthase alpha chain: trpA (KVY00_15480); tryptophan synthase beta chain: trpB (KVY00_15475).

Ornithine biosynthesis, glutamate => ornithine (module M00028, partly present):
Step 1: L-Glutamate => N-Acetyl-L-glutamate. Acetyl-CoA + L-Glutamate <=> CoA + N-Acetyl-L-glutamate (R00259, EC 2.3.1.1). Catalysed by amino-acid N-acetyltransferase: KVY00_12850; glutamate N-acetyltransferase / amino-acid N-acetyltransferase: argJ (KVY00_03510).
Step 2: N-Acetyl-L-glutamate => N-Acetyl-L-glutamate 5-phosphate. ATP + N-Acetyl-L-glutamate <=> ADP + N-Acetyl-L-glutamate 5-phosphate (R02649, EC 2.7.2.8). Catalysed by acetylglutamate kinase: argB (KVY00_03505).
Step 3: N-Acetyl-L-glutamate 5-phosphate => N-Acetyl-L-glutamate 5-semialdehyde. N-Acetyl-L-glutamate 5-semialdehyde + Orthophosphate + NADP+ <=> N-Acetyl-L-glutamate 5-phosphate + NADPH + H+ (R03443, EC 1.2.1.38). Catalysed by N-acetyl-gamma-glutamyl-phosphate reductase: argC (KVY00_03515).
Step 4: N-Acetyl-L-glutamate 5-semialdehyde => N-Acetylornithine. Reaction R02283. No gene is listed for this step.
Step 5: N-Acetylornithine => L-Ornithine. N-Acetylornithine + L-Glutamate <=> L-Ornithine + N-Acetyl-L-glutamate (R02282, EC 2.3.1.35). Catalysed by glutamate N-acetyltransferase / amino-acid N-acetyltransferase: argJ.

Phenylalanine biosynthesis, chorismate => phenylpyruvate => phenylalanine (module M00024, partly present):
Step 1: Chorismate <=> Prephenate (R01715, EC 5.4.99.5). Catalysed by chorismate mutase: KVY00_10260.
Step 2: Prephenate => Phenylpyruvate. Prephenate <=> Phenylpyruvate + H2O + CO2 (R01373, EC 4.2.1.51). Catalysed by prephenate dehydratase: pheA (KVY00_07185).
Step 3: Phenylpyruvate => L-Phenylalanine. L-Phenylalanine + 2-Oxoglutarate <=> Phenylpyruvate + L-Glutamate (R00694, EC 2.6.1.1, 2.6.1.9). Catalysed by aspartate aminotransferase: KVY00_10925; histidinol-phosphate aminotransferase: KVY00_03670, KVY00_09175, hisC.

Tyrosine biosynthesis, chorismate => HPP => tyrosine (module M00025, partly present):
Step 1: Chorismate => Prephenate. Reaction R01715 (KVY00_10260), as in step 1 of module M00024.
Step 2: Prephenate => 3-(4-Hydroxyphenyl)pyruvate. Prephenate + NAD+ <=> 3-(4-Hydroxyphenyl)pyruvate + CO2 + NADH + H+ (R01728, EC 1.3.1.12). Catalysed by prephenate dehydrogenase: KVY00_11755.
Step 3: 3-(4-Hydroxyphenyl)pyruvate => L-Tyrosine. L-Tyrosine + 2-Oxoglutarate <=> 3-(4-Hydroxyphenyl)pyruvate + L-Glutamate (R00734, EC 2.6.1.1, 2.6.1.9). Catalysed by aspartate aminotransferase: KVY00_10925; histidinol-phosphate aminotransferase: KVY00_03670, KVY00_09175, hisC.

Isoleucine biosynthesis, pyruvate => 2-oxobutanoate (module M00535, partly present):
Step 1: Pyruvate => (R)-2-Methylmalate. Reaction R07399. No gene is listed for this step.
Step 2: (R)-2-Methylmalate => 2-Methylmaleate. (R)-2-Methylmalate <=> 2-Methylmaleate + H2O (R03896, EC 4.2.1.35). Catalysed by 3-isopropylmalate/(R)-2-methylmalate dehydratase large subunit: leuC (KVY00_02345); 3-isopropylmalate/(R)-2-methylmalate dehydratase small subunit: leuD (KVY00_02340).
Step 3: 2-Methylmaleate => D-erythro-3-Methylmalate. 2-Methylmaleate + H2O <=> D-erythro-3-Methylmalate (R03898, EC 4.2.1.35). Catalysed by 3-isopropylmalate/(R)-2-methylmalate dehydratase large subunit: leuC; 3-isopropylmalate/(R)-2-methylmalate dehydratase small subunit: leuD.
Step 4: D-erythro-3-Methylmalate => 2-Oxobutanoate. 2-Oxobutanoate + CO2 + NADH + H+ <=> D-erythro-3-Methylmalate + NAD+ (R00994, EC 1.1.1.85). Catalysed by 3-isopropylmalate dehydrogenase: KVY00_11700, KVY00_15020.

Cysteine biosynthesis, methionine => cysteine (module M00609, partly present):
Step 1: L-Methionine => S-Adenosyl-L-methionine. Orthophosphate + Diphosphate + S-Adenosyl-L-methionine <=> ATP + L-Methionine + H2O (R00177, EC 2.5.1.6). Catalysed by S-adenosylmethionine synthetase: metK (KVY00_15385).
Step 2: S-Adenosyl-L-methionine => S-Adenosyl-L-homocysteine. Reaction R10404. No gene is listed for this step.
Step 3: S-Adenosyl-L-homocysteine => S-Ribosyl-L-homocysteine. S-Adenosyl-L-homocysteine + H2O <=> S-Ribosyl-L-homocysteine + Adenine (R00194, EC 3.2.2.9). Catalysed by adenosylhomocysteine nucleosidase: KVY00_11450.
Step 4: S-Ribosyl-L-homocysteine => L-Homocysteine. S-Ribosyl-L-homocysteine <=> (S)-4,5-Dihydroxypentane-2,3-dione + L-Homocysteine (R01291, EC 4.4.1.21). Catalysed by S-ribosylhomocysteine lyase: KVY00_11440.
Step 5: L-Homocysteine => L-Cystathionine. Reaction R10305. No gene is listed for this step.
Step 6: L-Cystathionine => L-Cysteine. Reaction R01001. No gene is listed for this step.

Formaldehyde assimilation, ribulose monophosphate pathway (module M00345, partly present):
Step 1: D-Ribulose 5-phosphate + Formaldehyde <=> D-arabino-Hex-3-ulose 6-phosphate. Reaction R05338. No gene is listed for this step.
Step 2: D-arabino-Hex-3-ulose 6-phosphate <=> D-Fructose 6-phosphate. Reaction R05339. No gene is listed for this step.
Step 3: D-Fructose 6-phosphate <=> D-Fructose 1,6-bisphosphate. ATP + D-Fructose 6-phosphate <=> ADP + D-Fructose 1,6-bisphosphate (R00756, EC 2.7.1.11). Catalysed by ATP-dependent phosphofructokinase / diphosphate-dependent phosphofructokinase: KVY00_11295.
Step 4: D-Fructose 1,6-bisphosphate <=> D-Glyceraldehyde 3-phosphate. D-Fructose 1,6-bisphosphate <=> Glycerone phosphate + D-Glyceraldehyde 3-phosphate (R01068, EC 4.1.2.13). Catalysed by fructose-bisphosphate aldolase, class II: fbaA (KVY00_13020).

Further reactions:
* L-Threonine => 2-Oxobutanoate. L-Threonine <=> 2-Oxobutanoate + Ammonia (R00996, EC 4.3.1.19). Catalysed by threonine dehydratase: ilvA (KVY00_11325).
* L-Arginine => L-Ornithine + Urea. L-Arginine + H2O <=> L-Ornithine + Urea (R00551, EC 3.5.3.1). Catalysed by arginase: KVY00_03325.
* O-Phospho-L-homoserine => L-Threonine. O-Phospho-L-homoserine + H2O <=> L-Threonine + Orthophosphate (R01466, EC 4.2.3.1). Catalysed by threonine synthase: KVY00_06640, thrC (KVY00_15000).
* L-Arogenate => L-Phenylalanine. L-Arogenate <=> L-Phenylalanine + H2O + CO2 (R00691, EC 4.2.1.51). Catalysed by prephenate dehydratase: pheA.
* D-Ribose 5-phosphate => 5-Phospho-alpha-D-ribose 1-diphosphate. ATP + D-Ribose 5-phosphate <=> AMP + 5-Phospho-alpha-D-ribose 1-diphosphate (R01049, EC 2.7.6.1). Catalysed by ribose-phosphate pyrophosphokinase: KVY00_13895.
* Pyruvate => Oxaloacetate. ATP + Pyruvate + HCO3- <=> ADP + Orthophosphate + Oxaloacetate (R00344, EC 6.4.1.1). Catalysed by pyruvate carboxylase: KVY00_15175.
* 3-Methyl-2-oxobutanoic acid => alpha-Isopropylmalate. alpha-Isopropylmalate + CoA <=> Acetyl-CoA + 3-Methyl-2-oxobutanoic acid + H2O (R01213, EC 2.3.3.13). Catalysed by 2-isopropylmalate synthase: leuA (KVY00_01755), KVY00_02575.
* alpha-Isopropylmalate => (2R,3S)-3-Isopropylmalate. (2R,3S)-3-Isopropylmalate <=> alpha-Isopropylmalate (R10170, EC 4.2.1.33). Catalysed by 3-isopropylmalate/(R)-2-methylmalate dehydratase large subunit: leuC; 3-isopropylmalate/(R)-2-methylmalate dehydratase small subunit: leuD.
* (2R,3S)-3-Isopropylmalate => 4-Methyl-2-oxopentanoate. (2R,3S)-3-Isopropylmalate + NAD+ <=> 4-Methyl-2-oxopentanoate + CO2 + NADH + H+ (R10052, EC 1.1.1.85). Catalysed by 3-isopropylmalate dehydrogenase: KVY00_11700, KVY00_15020.
* L-Aspartate <=> Oxaloacetate. L-Aspartate + 2-Oxoglutarate <=> Oxaloacetate + L-Glutamate (R00355, EC 2.6.1.1). Catalysed by aspartate aminotransferase: KVY00_10925.
* L-Aspartate => L-Asparagine. ATP + L-Aspartate + L-Glutamine + H2O <=> AMP + Diphosphate + L-Asparagine + L-Glutamate (R00578, EC 6.3.5.4). Catalysed by asparagine synthase (glutamine-hydrolysing): KVY00_12940.
* L-Glutamate => L-Glutamine. ATP + L-Glutamate + Ammonia <=> ADP + Orthophosphate + L-Glutamine (R00253, EC 6.3.1.2). Catalysed by glutamine synthetase: glnA (KVY00_01195), glnA (KVY00_01240).
* L-Glutamine => L-Glutamate. 2 L-Glutamate + NADP+ <=> L-Glutamine + 2-Oxoglutarate + NADPH + H+ (R00114, EC 1.4.1.13). Catalysed by glutamate synthase (NADPH) large chain: gltB (KVY00_00445); glutamate synthase (NADPH) small chain: KVY00_00450.
* L-Threonine <=> Glycine. L-Threonine <=> Glycine + Acetaldehyde (R00751, EC 4.1.2.48). Catalysed by threonine aldolase: KVY00_10155.
* Glycine <=> L-Serine. 5,10-Methylenetetrahydrofolate + Glycine + H2O <=> Tetrahydrofolate + L-Serine (R00945, EC 2.1.2.1). Catalysed by glycine hydroxymethyltransferase: KVY00_06965.
* L-Serine => Pyruvate. L-Serine <=> Pyruvate + Ammonia (R00220, EC 4.3.1.19). Catalysed by threonine dehydratase: ilvA.
* 2-Oxoglutarate <=> L-Glutamate. L-Alanine + 2-Oxoglutarate <=> Pyruvate + L-Glutamate (R00258, EC 2.6.1.2). Catalysed by alanine-synthesizing transaminase: KVY00_08505.
* (S)-1-Pyrroline-5-carboxylate => L-Proline. L-Proline + NAD+ <=> (S)-1-Pyrroline-5-carboxylate + NADH + H+ (R01248, EC 1.5.1.2). Catalysed by pyrroline-5-carboxylate reductase: proC.
* O-Phospho-L-serine => L-Cysteine. O-Phospho-L-serine + Hydrogen sulfide <=> L-Cysteine + Orthophosphate (R07274, EC 2.5.1.47). Catalysed by cysteine synthase: cysK.
* L-Leucine <=> 4-Methyl-2-oxopentanoate. L-Leucine + 2-Oxoglutarate <=> 4-Methyl-2-oxopentanoate + L-Glutamate (R01090, EC 2.6.1.42). Catalysed by branched-chain amino acid aminotransferase: KVY00_15025.

Modules complete in this genome:
* Valine/isoleucine biosynthesis, pyruvate => valine / 2-oxobutanoate => isoleucine (M00019)
* Serine biosynthesis, glycerate-3P => serine (M00020)
* Cysteine biosynthesis, serine => cysteine (M00021)
* Citrate cycle, first carbon oxidation, oxaloacetate => 2-oxoglutarate (M00010)
* Glycolysis, core module involving three-carbon compounds (M00002)
* PRPP biosynthesis, ribose-5P => PRPP (M00005)
* Pentose phosphate pathway, non-oxidative phase, fructose-6P => ribose-5P (M00007)
* Proline biosynthesis, glutamate => proline (M00015)
* Lysine biosynthesis, succinyl-DAP pathway, aspartate => lysine (M00016)
* Methionine biosynthesis, aspartate => homoserine => methionine (M00017)
* Threonine biosynthesis, aspartate => homoserine => threonine (M00018)
* Isoleucine biosynthesis, threonine => 2-oxobutanoate => isoleucine (M00570)
* Leucine biosynthesis, 2-oxoisovalerate => 2-oxoisocaproate (M00432)
* Arginine biosynthesis, ornithine => arginine (M00844)
